A KEGG organism pathway
Organism: Burkholderia stagnalis (Prokaryotes > Bacteria > Betaproteobacteria > Burkholderia) (part 9 of 11)
Projected from a reference pathway through KEGG orthologs, so not all of it need apply to this organism.

Further reactions
- L-Serine <=> Dehydroalanine. L-Serine <=> Dehydroalanine + H2O (R00590, EC 4.3.1.17). Catalysed by L-serine dehydratase: WT74_00840, WT74_30770; L-serine/L-threonine ammonia-lyase: WT74_06480.
- L-Serine <=> 5,10-Methylenetetrahydromethanopterin. L-Serine + 5,6,7,8-Tetrahydromethanopterin <=> 5,10-Methylenetetrahydromethanopterin + Glycine + H2O (R09099, EC 2.1.2.1). Catalysed by glycine hydroxymethyltransferase: glyA.
- D-Glycerate <=> 2-Hydroxy-3-oxopropanoate. D-Glycerate + NAD+ <=> 2-Hydroxy-3-oxopropanoate + NADH + H+ (R01745, EC 1.1.1.60). Catalysed by 2-hydroxy-3-oxopropionate reductase: WT74_09830.
- D-Glycerate <=> 2-Hydroxy-3-oxopropanoate. D-Glycerate + NADP+ <=> 2-Hydroxy-3-oxopropanoate + NADPH + H+ (R01747, EC 1.1.1.60). Catalysed by 2-hydroxy-3-oxopropionate reductase: WT74_09830.
- Chitin <=> N-Acetyl-D-glucosamine. Chitin + H2O <=> N-Acetyl-D-glucosamine + Chitin (R01206, EC 3.2.1.14). Catalysed by chitinase: WT74_07910, WT74_08600, WT74_18955.
- N-Acetyl-D-glucosamine <=> N-Acetyl-alpha-D-glucosamine 1-phosphate. N-Acetyl-D-glucosamine + ATP <=> N-Acetyl-alpha-D-glucosamine 1-phosphate + ADP (R08968, EC 2.7.1.162, 2.7.1.-). Catalysed by N-acetylmuramate 1-kinase: WT74_14350.
- Chitin <=> Chitobiose. Chitin + H2O <=> Chitobiose + Chitin (R02334, EC 3.2.1.14). Catalysed by chitinase: WT74_07910, WT74_08600, WT74_18955.
- Chitobiose <=> N-Acetyl-D-glucosamine. Chitobiose + H2O <=> 2 N-Acetyl-D-glucosamine (R00022, EC 3.2.1.52). Catalysed by beta-N-acetylhexosaminidase: WT74_05725; hexosaminidase: WT74_14945.
- Uroporphyrinogen I <=> Coproporphyrinogen I. Uroporphyrinogen I <=> Coproporphyrinogen I + 4 CO2 (R04972, EC 4.1.1.37). Catalysed by uroporphyrinogen decarboxylase: WT74_00690.
- Protoporphyrin <=> Magnesium protoporphyrin. ATP + Protoporphyrin + Magnesium cation + H2O <=> ADP + Orthophosphate + Magnesium protoporphyrin + 2 H+ (R03877, EC 6.6.1.1). Catalysed by magnesium chelatase subunit I: WT74_08555.
- Heme <=> Heme O. Heme + H2O + trans,trans-Farnesyl diphosphate <=> Heme O + Diphosphate (R07411, EC 2.5.1.141). Catalysed by heme o synthase: WT74_15030.
- Heme O <=> Heme A. Heme O + H2O + 2 Acceptor <=> Heme A + 2 Reduced acceptor (R07412, EC 1.17.99.9). Catalysed by heme a synthase: WT74_15035.
- L-Proline <=> 1-Pyrroline-2-carboxylate. L-Proline + NAD+ <=> 1-Pyrroline-2-carboxylate + NADH + H+ (R01246, EC 1.5.1.1). Catalysed by 1-piperideine-2-carboxylate/1-pyrroline-2-carboxylate reductase [NAD(P)H]: WT74_26205.
- L-Proline <=> 1-Pyrroline-2-carboxylate. L-Proline + NADP+ <=> 1-Pyrroline-2-carboxylate + NADPH + H+ (R01249, EC 1.5.1.1). Catalysed by 1-piperideine-2-carboxylate/1-pyrroline-2-carboxylate reductase [NAD(P)H]: WT74_26205.
- Hydroxyproline <=> L-1-Pyrroline-3-hydroxy-5-carboxylate. Hydroxyproline + NAD+ <=> L-1-Pyrroline-3-hydroxy-5-carboxylate + NADH + H+ (R03291, EC 1.5.1.2). Catalysed by pyrroline-5-carboxylate reductase: WT74_03555.
- Hydroxyproline <=> L-1-Pyrroline-3-hydroxy-5-carboxylate. Hydroxyproline + NADP+ <=> L-1-Pyrroline-3-hydroxy-5-carboxylate + NADPH + H+ (R03293, EC 1.5.1.2). Catalysed by pyrroline-5-carboxylate reductase: WT74_03555.
- L-Proline <=> D-Proline (R01255, EC 5.1.1.4). Catalysed by proline racemase: WT74_26220.
- alpha-D-Ribose 1-phosphate <=> D-Ribose 5-phosphate (R01057, EC 5.4.2.2). Catalysed by phosphomannomutase / phosphoglucomutase: WT74_04395.
- UMP <=> UTP. UTP + H2O <=> UMP + Diphosphate (R00662, EC 3.6.1.-). Catalysed by nucleoside triphosphate pyrophosphatase: WT74_12160.
- UMP <=> Uridine. UMP + H2O <=> Uridine + Orthophosphate (R00963, EC 3.1.3.5). Catalysed by 5'/3'-nucleotidase: WT74_09565, WT74_21305.
- UMP <=> Uracil. UMP + Diphosphate <=> Uracil + 5-Phospho-alpha-D-ribose 1-diphosphate (R00966, EC 2.4.2.9). Catalysed by uracil phosphoribosyltransferase: WT74_12125; pyrimidine operon attenuation protein / uracil phosphoribosyltransferase: WT74_04240.
- Thiamin diphosphate <=> Thiamin monophosphate. Thiamin diphosphate + H2O <=> Thiamin monophosphate + Orthophosphate (R00615, EC 3.6.1.-). Catalysed by ribosome biogenesis GTPase / thiamine phosphate phosphatase: WT74_05375.
- Thiamin diphosphate <=> Thiamin triphosphate. Thiamin diphosphate + ADP <=> Thiamin triphosphate + AMP (R11319, EC 2.7.4.3). Catalysed by adenylate kinase: WT74_13585.
- 1-Phosphatidyl-D-myo-inositol <=> Inositol 1-phosphate. 1-Phosphatidyl-D-myo-inositol + H2O <=> Inositol 1-phosphate + 1,2-Diacyl-sn-glycerol (R03332, EC 3.1.4.3, 4.6.1.13). Catalysed by phospholipase C: WT74_05855, WT74_15605, WT74_16595, WT74_26125, WT74_31550; 1-phosphatidylinositol phosphodiesterase: WT74_28980.
- Inositol 1-phosphate <=> myo-Inositol. Inositol 1-phosphate + H2O <=> myo-Inositol + Orthophosphate (R01185, EC 3.1.3.25). Catalysed by myo-inositol-1(or 4)-monophosphatase: WT74_10900.
- myo-Inositol <=> 2,4,6/3,5-Pentahydroxycyclohexanone. myo-Inositol + NAD+ <=> 2,4,6/3,5-Pentahydroxycyclohexanone + NADH + H+ (R01183, EC 1.1.1.18). Catalysed by myo-inositol 2-dehydrogenase / D-chiro-inositol 1-dehydrogenase: WT74_07205.
- 2,4,6/3,5-Pentahydroxycyclohexanone <=> 3D-3,5/4-Trihydroxycyclohexane-1,2-dione. 2,4,6/3,5-Pentahydroxycyclohexanone <=> 3D-3,5/4-Trihydroxycyclohexane-1,2-dione + H2O (R02782, EC 4.2.1.44). Catalysed by inosose dehydratase: WT74_07170, WT74_07210.
- 3D-3,5/4-Trihydroxycyclohexane-1,2-dione <=> 5-Deoxy-D-glucuronate. 3D-3,5/4-Trihydroxycyclohexane-1,2-dione + H2O <=> 5-Deoxy-D-glucuronate (R08603, EC 3.7.1.22). Catalysed by 3D-(3,5/4)-trihydroxycyclohexane-1,2-dione acylhydrolase (decyclizing): WT74_07175.
- 5-Deoxy-D-glucuronate <=> 2-Deoxy-5-keto-D-gluconic acid (R08503, EC 5.3.1.30). Catalysed by 5-deoxy-glucuronate isomerase: WT74_07165.
- Menaquinone <=> Menaquinol. Menaquinone + H+ + NADH <=> Menaquinol + NAD+ (R02964, EC 1.6.5.2). Catalysed by NAD(P)H dehydrogenase (quinone): WT74_22940; NAD(P)H dehydrogenase (quinone): WT74_01515, WT74_07335, WT74_32000.
- 4-Hydroxybenzoate <=> 3,4-Dihydroxybenzoate. 4-Hydroxybenzoate + Oxygen + NADPH + H+ <=> 3,4-Dihydroxybenzoate + NADP+ + H2O (R01298, EC 1.14.13.2). Catalysed by p-hydroxybenzoate 3-monooxygenase: WT74_20585.
- 2-Polyprenyl-6-methoxyphenol <=> 2-Polyprenyl-6-methoxy-1,4-benzoquinone. 2-Polyprenyl-6-methoxyphenol + Oxygen <=> 2-Polyprenyl-6-methoxy-1,4-benzoquinone + H2O (R08773, EC 1.14.13.-). Catalysed by 2-octaprenyl-6-methoxyphenol hydroxylase: WT74_03405.
- 2-Polyprenyl-6-methoxy-1,4-benzoquinone <=> 2-Polyprenyl-3-methyl-6-methoxy-1,4-benzoquinone. 2-Polyprenyl-6-methoxy-1,4-benzoquinone + S-Adenosyl-L-methionine <=> 2-Polyprenyl-3-methyl-6-methoxy-1,4-benzoquinone + S-Adenosyl-L-homocysteine (R08774). Catalysed by demethylmenaquinone methyltransferase / 2-methoxy-6-polyprenyl-1,4-benzoquinol methylase: WT74_14475.
- 2-Polyprenyl-3-methyl-6-methoxy-1,4-benzoquinone <=> 2-Polyprenyl-3-methyl-5-hydroxy-6-methoxy-1,4-benzoquinone. 2-Polyprenyl-3-methyl-6-methoxy-1,4-benzoquinone + Reduced acceptor + Oxygen <=> 2-Polyprenyl-3-methyl-5-hydroxy-6-methoxy-1,4-benzoquinone + Acceptor + H2O (R08775, EC 1.14.13.-). Catalysed by 3-demethoxyubiquinol 3-hydroxylase: WT74_02690.
- Links Ubiquinol and Ubiquinone. 2 Ubiquinol + Oxygen + 4 H+ <=> 2 Ubiquinone + 2 H2O + 4 H+ (R11325, EC 7.1.1.7). Catalysed by cytochrome bd ubiquinol oxidase subunit I: WT74_08990, WT74_14930, WT74_32135; cytochrome bd ubiquinol oxidase subunit II: WT74_08985, WT74_14935, WT74_32140.
- Links Ubiquinol and Ubiquinone. 2 Ubiquinol + Oxygen + 8 H+ <=> 2 Ubiquinone + 2 H2O + 8 H+ (R11335, EC 7.1.1.3). Catalysed by cytochrome o ubiquinol oxidase subunit II: WT74_10800, WT74_14400; cytochrome o ubiquinol oxidase subunit I: WT74_10795, WT74_14395.
- meso-2,6-Diaminoheptanedioate <=> UDP-N-acetylmuramoyl-L-alanyl-gamma-D-glutamyl-meso-2,6-diaminopimelate. ATP + UDP-N-acetylmuramoyl-L-alanyl-D-glutamate + meso-2,6-Diaminoheptanedioate <=> ADP + Orthophosphate + UDP-N-acetylmuramoyl-L-alanyl-gamma-D-glutamyl-meso-2,6-diaminopimelate (R02788, EC 6.3.2.13). Catalysed by UDP-N-acetylmuramoyl-L-alanyl-D-glutamate--2,6-diaminopimelate ligase: WT74_02715.
- UDP-N-acetylmuramoyl-L-alanyl-gamma-D-glutamyl-meso-2,6-diaminopimelate <=> UDP-N-acetylmuramoyl-L-alanyl-D-glutamyl-6-carboxy-L-lysyl-D-alanyl-D-alanine. ATP + UDP-N-acetylmuramoyl-L-alanyl-gamma-D-glutamyl-meso-2,6-diaminopimelate + D-Alanyl-D-alanine <=> ADP + Orthophosphate + UDP-N-acetylmuramoyl-L-alanyl-D-glutamyl-6-carboxy-L-lysyl-D-alanyl-D-alanine (R04617, EC 6.3.2.10). Catalysed by UDP-N-acetylmuramoyl-tripeptide--D-alanyl-D-alanine ligase: WT74_02720.
- UDP-N-acetylmuramoyl-L-alanyl-D-glutamyl-6-carboxy-L-lysyl-D-alanyl-D-alanine <=> Undecaprenyl-diphospho-N-acetylmuramoyl-L-alanyl-D-glutamyl-meso-2,6-diaminopimeloyl-D-alanyl-D-alanine. UDP-N-acetylmuramoyl-L-alanyl-D-glutamyl-6-carboxy-L-lysyl-D-alanyl-D-alanine + di-trans,poly-cis-Undecaprenyl phosphate <=> UMP + Undecaprenyl-diphospho-N-acetylmuramoyl-L-alanyl-D-glutamyl-meso-2,6-diaminopimeloyl-D-alanyl-D-alanine (R05630, EC 2.7.8.13). Catalysed by phospho-N-acetylmuramoyl-pentapeptide-transferase: WT74_02725.
- Undecaprenyl-diphospho-N-acetylmuramoyl-L-alanyl-D-glutamyl-meso-2,6-diaminopimeloyl-D-alanyl-D-alanine <=> Undecaprenyl-diphospho-N-acetylmuramoyl-(N-acetylglucosamine)-L-alanyl-D-glutamyl-meso-2,6-diaminopimeloyl-D-alanyl-D-alanine. Undecaprenyl-diphospho-N-acetylmuramoyl-L-alanyl-D-glutamyl-meso-2,6-diaminopimeloyl-D-alanyl-D-alanine + UDP-N-acetyl-alpha-D-glucosamine <=> Undecaprenyl-diphospho-N-acetylmuramoyl-(N-acetylglucosamine)-L-alanyl-D-glutamyl-meso-2,6-diaminopimeloyl-D-alanyl-D-alanine + UDP (R05032, EC 2.4.1.227). Catalysed by UDP-N-acetylglucosamine--N-acetylmuramyl-(pentapeptide) pyrophosphoryl-undecaprenol N-acetylglucosamine transferase: WT74_02740.
- D-Glucose <=> Sucrose. D-Glucose + Levan <=> Sucrose + Levan (R05140, EC 2.4.1.10). Catalysed by levansucrase: WT74_25820.
- UDP-glucose <=> alpha,alpha'-Trehalose 6-phosphate. UDP-glucose + alpha-D-Glucose 6-phosphate <=> UDP + alpha,alpha'-Trehalose 6-phosphate (R02737, EC 2.4.1.15). Catalysed by trehalose 6-phosphate synthase: WT74_05815, WT74_12785, WT74_26490.
- alpha,alpha'-Trehalose 6-phosphate <=> alpha,alpha-Trehalose. alpha,alpha'-Trehalose 6-phosphate + H2O <=> alpha,alpha-Trehalose + Orthophosphate (R02778, EC 3.1.3.12). Catalysed by trehalose 6-phosphate phosphatase: WT74_05810.
- UDP-glucose <=> Cellulose. UDP-glucose + Cellulose <=> UDP + Cellulose (R02889, EC 2.4.1.12). Catalysed by cellulose synthase (UDP-forming): WT74_07055.
- Cellobiose <=> D-Glucose. Cellobiose + H2O <=> 2 D-Glucose (R00306, EC 3.2.1.21). Catalysed by beta-glucosidase: WT74_25395.
- Cellodextrin <=> Cellobiose. Cellodextrin + (n-2) H2O <=> (n-2) D-Glucose + Cellobiose (R02887, EC 3.2.1.21). Catalysed by beta-glucosidase: WT74_25395.
- beta-D-Glucoside <=> D-Glucose. beta-D-Glucoside + H2O <=> D-Glucose + ROH (R03527, EC 3.2.1.21). Catalysed by beta-glucosidase: WT74_25395.
- D-Glucuronolactone <=> D-Glucarate. D-Glucuronolactone + NAD+ + 2 H2O <=> D-Glucarate + NADH + H+ (R02957, EC 1.2.1.3). Catalysed by aldehyde dehydrogenase (NAD+): WT74_04535, WT74_09280, WT74_12950, WT74_19070.
- D-Glucarate <=> 5-Dehydro-4-deoxy-D-glucarate. D-Glucarate <=> 5-Dehydro-4-deoxy-D-glucarate + H2O (R02752, EC 4.2.1.40). Catalysed by glucarate dehydratase: WT74_01430, gudD (WT74_05835).
- 5-Dehydro-4-deoxy-D-glucarate <=> 2,5-Dioxopentanoate. 5-Dehydro-4-deoxy-D-glucarate <=> 2,5-Dioxopentanoate + H2O + CO2 (R02279, EC 4.2.1.41). Catalysed by 5-dehydro-4-deoxyglucarate dehydratase: WT74_31440.
- 5-Dehydro-4-deoxy-D-glucarate <=> 2-Hydroxy-3-oxopropanoate. 5-Dehydro-4-deoxy-D-glucarate <=> Pyruvate + 2-Hydroxy-3-oxopropanoate (R02754, EC 4.1.2.20). Catalysed by 2-dehydro-3-deoxyglucarate aldolase: WT74_16425.
- D-Glucarate <=> 2-Dehydro-3-deoxy-D-glucarate. D-Glucarate <=> 2-Dehydro-3-deoxy-D-glucarate + H2O (R08056, EC 4.2.1.40). Catalysed by glucarate dehydratase: WT74_01430, gudD.
- L-Lyxonate <=> 2-Dehydro-3-deoxy-L-arabinonate. L-Lyxonate <=> 2-Dehydro-3-deoxy-L-arabinonate + H2O (R12761, EC 4.2.1.176). Catalysed by L-lyxonate dehydratase: WT74_22170.
- 2-Dehydro-3-deoxy-L-arabinonate <=> 2,5-Dioxopentanoate. 2-Dehydro-3-deoxy-L-arabinonate <=> 2,5-Dioxopentanoate + H2O (R02278, EC 4.2.1.43). Catalysed by 2-keto-3-deoxy-L-arabinonate dehydratase: WT74_22175, WT74_32755.
- L-Arabinose <=> L-Arabinono-1,4-lactone. L-Arabinose + NAD+ <=> L-Arabinono-1,4-lactone + NADH + H+ (R01757, EC 1.1.1.376). Catalysed by L-arabinose 1-dehydrogenase: WT74_32750.
- L-Arabinono-1,4-lactone <=> L-Arabinonate. L-Arabinono-1,4-lactone + H2O <=> L-Arabinonate (R02526, EC 3.1.1.15). Catalysed by L-arabinonolactonase: WT74_32730.
- L-Arabinonate <=> 2-Dehydro-3-deoxy-L-arabinonate. L-Arabinonate <=> 2-Dehydro-3-deoxy-L-arabinonate + H2O (R02522, EC 4.2.1.25). Catalysed by L-arabonate dehydrase: WT74_32760.
- L-Arabinose <=> L-Arabinono-1,4-lactone. L-Arabinose + NADP+ <=> L-Arabinono-1,4-lactone + NADPH + H+ (R10787, EC 1.1.1.376). Catalysed by L-arabinose 1-dehydrogenase: WT74_32750.
- O-Succinyl-L-homoserine <=> L-Homocysteine. O-Succinyl-L-homoserine + Hydrogen sulfide <=> L-Homocysteine + Succinate (R01288, EC 2.5.1.-). Catalysed by O-succinylhomoserine sulfhydrylase: WT74_24275.
- Toluate <=> cis-1,2-Dihydroxy-4-methylcyclohexa-3,5-diene-1-carboxylate. Toluate + Oxygen + NADPH + H+ <=> cis-1,2-Dihydroxy-4-methylcyclohexa-3,5-diene-1-carboxylate + NADP+ (R05291, EC 1.14.12.-). Catalysed by benzoate/toluate 1,2-dioxygenase subunit alpha: WT74_22625; benzoate/toluate 1,2-dioxygenase subunit beta: WT74_22620; benzoate/toluate 1,2-dioxygenase reductase component: WT74_22615.
- cis-1,2-Dihydroxy-4-methylcyclohexa-3,5-diene-1-carboxylate <=> 4-Methylcatechol. cis-1,2-Dihydroxy-4-methylcyclohexa-3,5-diene-1-carboxylate + NADP+ <=> 4-Methylcatechol + CO2 + NADPH + H+ (R05293, EC 1.3.1.67). Catalysed by dihydroxycyclohexadiene carboxylate dehydrogenase: benD.
- Indole-3-acetaldehyde <=> Indole-3-acetate. Indole-3-acetaldehyde + NAD+ + H2O <=> Indole-3-acetate + NADH + H+ (R02678, EC 1.2.1.3). Catalysed by aldehyde dehydrogenase (NAD+): WT74_04535, WT74_09280, WT74_12950, WT74_19070.
- (Indol-3-yl)acetamide <=> Indole-3-acetate. (Indol-3-yl)acetamide + H2O <=> Indole-3-acetate + Ammonia (R03096, EC 3.5.1.4). Catalysed by amidase: WT74_01295, WT74_28320.
- Phenylacetyl-CoA <=> Phenylacetic acid. Phenylacetyl-CoA + H2O <=> Phenylacetic acid + CoA (R09840, EC 3.1.2.-). Catalysed by acyl-CoA thioesterase: WT74_02625.
- 3-Oxoadipyl-CoA <=> 3-Oxoadipate. Succinyl-CoA + 3-Oxoadipate <=> Succinate + 3-Oxoadipyl-CoA (R02990, EC 2.8.3.6). Catalysed by 3-oxoadipate CoA-transferase, alpha subunit: WT74_20590; 3-oxoadipate CoA-transferase, beta subunit: WT74_20595.
- 3,4-Dihydroxyphenylacetaldehyde <=> 3,4-Dihydroxyphenylacetate. 3,4-Dihydroxyphenylacetaldehyde + NAD+ + H2O <=> 3,4-Dihydroxyphenylacetate + NADH + H+ (R03300, EC 1.2.1.39). Catalysed by phenylacetaldehyde dehydrogenase: WT74_29030.
- L-Formylkynurenine <=> Formylanthranilate. L-Formylkynurenine + H2O <=> Formylanthranilate + L-Alanine (R03936, EC 3.7.1.3). Catalysed by kynureninase: WT74_13740.
- Formylanthranilate <=> Anthranilate. Formylanthranilate + H2O <=> Formate + Anthranilate (R00988, EC 3.5.1.9). Catalysed by arylformamidase: WT74_30280; arylformamidase: WT74_13735.
- Anthranilate <=> L-Kynurenine. L-Kynurenine + H2O <=> Anthranilate + L-Alanine (R00987, EC 3.7.1.3). Catalysed by kynureninase: WT74_13740.
- 3-Hydroxyanthranilate <=> Cinnavalininate. 2 3-Hydroxyanthranilate + 4 Oxygen <=> Cinnavalininate + 2 Superoxide + 2 Hydrogen peroxide + 2 H+ (R02670, EC 1.11.1.21, 1.11.1.6). Catalysed by catalase: WT74_00155, WT74_06400, WT74_24395, WT74_28075; catalase-peroxidase: WT74_03545.
- Nicotinate D-ribonucleotide <=> Nicotinate. Nicotinate D-ribonucleotide + Diphosphate + ADP + Orthophosphate <=> Nicotinate + 5-Phospho-alpha-D-ribose 1-diphosphate + ATP + H2O + H+ (R01724, EC 6.3.4.21). Catalysed by nicotinate phosphoribosyltransferase: WT74_05535, WT74_25525.
- Nicotinate <=> Nicotinamide. Nicotinamide + H2O <=> Nicotinate + Ammonia (R01268, EC 3.5.1.19). Catalysed by nicotinamidase/pyrazinamidase: WT74_09955.
- Nicotinate D-ribonucleotide <=> Nicotinate D-ribonucleoside. Nicotinate D-ribonucleotide + H2O <=> Nicotinate D-ribonucleoside + Orthophosphate (R03346, EC 3.1.3.5). Catalysed by 5'/3'-nucleotidase: WT74_09565, WT74_21305.
- NAD+ <=> NADP+. ATP + NAD+ <=> ADP + NADP+ (R00104, EC 2.7.1.23). Catalysed by NAD+ kinase: ppnK (WT74_03630).
- NAD+ <=> NADP+. NADPH + NAD+ + H+ <=> NADP+ + NADH + H+ (R13176, EC 7.1.1.1). Catalysed by proton-translocating NAD(P)+ transhydrogenase subunit alpha: WT74_03435, WT74_03440, pntA (WT74_17140); proton-translocating NAD(P)+ transhydrogenase subunit beta: WT74_03445, pntB (WT74_17135).
- dGDP <=> dGTP. dGTP + Pyruvate <=> dGDP + Phosphoenolpyruvate (R01858, EC 2.7.1.40). Catalysed by pyruvate kinase: WT74_13950.
- dGDP <=> dGMP. ATP + dGMP <=> ADP + dGDP (R02090, EC 2.7.4.8). Catalysed by guanylate kinase: WT74_04890.
- dCDP <=> dCMP. ATP + dCMP <=> ADP + dCDP (R01665, EC 2.7.4.25). Catalysed by CMP/dCMP kinase: WT74_05220.
- Links Enzyme N6-(lipoyl)lysine + 4-Methyl-2-oxopentanoate and [Dihydrolipoyllysine-residue (2-methylpropanoyl)transferase] S-(3-methylbutanoyl)dihydrolipoyllysine. 4-Methyl-2-oxopentanoate + Enzyme N6-(lipoyl)lysine <=> [Dihydrolipoyllysine-residue (2-methylpropanoyl)transferase] S-(3-methylbutanoyl)dihydrolipoyllysine + CO2 (R01702, EC 1.2.4.4). Catalysed by 2-oxoisovalerate dehydrogenase E1 component subunit alpha: WT74_14610, WT74_18525; 2-oxoisovalerate dehydrogenase E1 component subunit beta: WT74_14605, WT74_18530.
- L-Alanine <=> Pyruvate. L-Alanine + NAD+ + H2O <=> Pyruvate + Ammonia + NADH + H+ (R00396, EC 1.4.1.1). Catalysed by alanine dehydrogenase: WT74_25530.
- L-Alanine <=> D-Alanine (R00401, EC 5.1.1.1). Catalysed by alanine racemase: WT74_10620, WT74_24830.
- (1R,6S)-1,6-Dihydroxycyclohexa-2,4-diene-1-carboxylate <=> Benzoate. Benzoate + NADPH + H+ + Oxygen <=> (1R,6S)-1,6-Dihydroxycyclohexa-2,4-diene-1-carboxylate + NADP+ (R05622, EC 1.14.12.10). Catalysed by benzoate/toluate 1,2-dioxygenase subunit alpha: WT74_22625; benzoate/toluate 1,2-dioxygenase subunit beta: WT74_22620; benzoate/toluate 1,2-dioxygenase reductase component: WT74_22615.
- Formate <=> CO2. Formate + NAD+ <=> H+ + CO2 + NADH (R00519, EC 1.17.1.9). Catalysed by formate dehydrogenase major subunit: WT74_05065, WT74_24340, WT74_24345, WT74_27245; formate dehydrogenase iron-sulfur subunit: WT74_05070, WT74_24350, WT74_27250; formate dehydrogenase subunit delta: WT74_05060; formate dehydrogenase subunit gamma: WT74_05075, WT74_24355.
- Formate <=> Oxalate. Oxalate <=> Formate + CO2 (R00522, EC 4.1.1.2). Catalysed by oxalate decarboxylase: WT74_27905.
- L-Citrulline <=> L-Arginine. L-Arginine + H2O <=> L-Citrulline + Ammonia (R00552, EC 3.5.3.6). Catalysed by arginine deiminase: WT74_28285.
- 4-Guanidinobutanamide <=> 4-Guanidinobutanoate. 4-Guanidinobutanamide + H2O <=> 4-Guanidinobutanoate + Ammonia (R03180, EC 3.5.1.4). Catalysed by amidase: WT74_01295, WT74_28320.
- 4-Guanidinobutanoate <=> 4-Aminobutanoate. 4-Guanidinobutanoate + H2O <=> 4-Aminobutanoate + Urea (R01990, EC 3.5.3.7). Catalysed by guanidinobutyrase: WT74_21470, WT74_31290.
- L-Arginine <=> D-Arginine (R00567, EC 5.1.1.10). Catalysed by amino-acid racemase: WT74_11195.
- D-Arginine <=> 5-Guanidino-2-oxopentanoate. D-Arginine + 2-Oxo acid <=> 5-Guanidino-2-oxopentanoate + D-Amino acid (R02924, EC 2.6.1.21). Catalysed by D-alanine transaminase: WT74_15290.
- Indole <=> L-Tryptophan. L-Serine + Indole <=> L-Tryptophan + H2O (R00674, EC 4.2.1.20). Catalysed by tryptophan synthase alpha chain: WT74_24245; tryptophan synthase beta chain: WT74_24235.
- 3-Dehydroshikimate <=> Shikimate. Shikimate + NAD+ <=> 3-Dehydroshikimate + NADH + H+ (R06847, EC 1.1.1.24). Catalysed by quinate/shikimate dehydrogenase (NAD+): WT74_31390.
- Pyridoxal phosphate <=> Pyridoxamine phosphate. Pyridoxamine phosphate + H2O + Oxygen <=> Pyridoxal phosphate + Ammonia + Hydrogen peroxide (R00277, EC 1.4.3.5). Catalysed by pyridoxamine 5'-phosphate oxidase: WT74_13690, WT74_21755.
- Pyridoxamine phosphate <=> Pyridoxamine. ATP + Pyridoxamine <=> ADP + Pyridoxamine phosphate (R02493, EC 2.7.1.35). Catalysed by pyridoxine kinase: WT74_05860.
- D-Glucono-1,5-lactone <=> D-Glucose. D-Glucose + Quinone <=> D-Glucono-1,5-lactone + Hydroquinone (R00305, EC 1.1.5.9). Catalysed by glucose dehydrogenase: WT74_27740.
- D-Gluconic acid <=> 6-Phospho-D-gluconate. ATP + D-Gluconic acid <=> ADP + 6-Phospho-D-gluconate (R01737, EC 2.7.1.12). Catalysed by gluconokinase: WT74_03260.
- O-Phospho-L-serine <=> L-Cysteine. O-Phospho-L-serine + Hydrogen sulfide <=> L-Cysteine + Orthophosphate (R07274, EC 2.5.1.47). Catalysed by cysteine synthase: WT74_09030, WT74_21570.
- Tryptamine <=> Indole-3-acetaldehyde. Tryptamine + H2O + Oxygen <=> Indole-3-acetaldehyde + Ammonia + Hydrogen peroxide (R02173, EC 1.4.3.4). Catalysed by monoamine oxidase: WT74_06290, WT74_06350.
- Thymine <=> Thymidine. Thymidine + Orthophosphate <=> Thymine + 2-Deoxy-D-ribose 1-phosphate (R01570, EC 2.4.2.2, 2.4.2.4). Catalysed by thymidine phosphorylase: WT74_17335; purine/pyrimidine-nucleoside phosphorylase: WT74_27700.
- dTTP <=> dTMP. dTTP + H2O <=> dTMP + Diphosphate (R11323, EC 3.6.1.-). Catalysed by nucleoside triphosphate pyrophosphatase: WT74_12160.
- Thymidine <=> dTMP. dTMP + H2O <=> Thymidine + Orthophosphate (R01569, EC 3.1.3.5). Catalysed by 5'/3'-nucleotidase: WT74_09565, WT74_21305.
- 7,8-Diaminononanoate <=> 8-Amino-7-(carboxyamino)nonanoate. 7,8-Diaminononanoate + CO2 <=> 8-Amino-7-(carboxyamino)nonanoate (R12933, EC 6.3.3.3). Catalysed by dethiobiotin synthetase: WT74_15520.
- Pimeloyl-CoA <=> 6-Carboxyhex-2-enoyl-CoA. Pimeloyl-CoA + NAD+ <=> 6-Carboxyhex-2-enoyl-CoA + NADH + H+ (R05311, EC 1.3.1.62). Catalysed by pimeloyl-CoA dehydrogenase large subunit: WT74_11810; pimeloyl-CoA dehydrogenase small subunit: WT74_11805, WT74_15225.
- 3-Hydroxypimeloyl-CoA <=> 3-Oxopimeloyl-CoA. 3-Hydroxypimeloyl-CoA + NAD+ <=> 3-Oxopimeloyl-CoA + NADH + H+ (R05305, EC 1.1.1.35). Catalysed by 3-hydroxyacyl-CoA dehydrogenase: WT74_09960, WT74_14415, WT74_15235.
- 3-Oxopimeloyl-CoA <=> Glutaryl-CoA. 3-Oxopimeloyl-CoA + CoA <=> Glutaryl-CoA + Acetyl-CoA (R05586, EC 2.3.1.16). Catalysed by acetyl-CoA acyltransferase: WT74_09950, WT74_14410.
- Biotin <=> Biotinyl-5'-AMP. ATP + Biotin <=> Diphosphate + Biotinyl-5'-AMP (R01074, EC 6.3.4.15). Catalysed by BirA family transcriptional regulator, biotin operon repressor / biotin---[acetyl-CoA-carboxylase] ligase: WT74_15370.
- Biotinyl-5'-AMP <=> Holo-[carboxylase]. Biotinyl-5'-AMP + Apo-[carboxylase] <=> AMP + Holo-[carboxylase] (R05145, EC 6.3.4.15). Catalysed by BirA family transcriptional regulator, biotin operon repressor / biotin---[acetyl-CoA-carboxylase] ligase: WT74_15370.
- (S)-Allantoin <=> (R)(-)-Allantoin (R03925, EC 5.1.99.3). Catalysed by allantoin racemase: WT74_10305.
- (S)-Ureidoglycine <=> (S)-Ureidoglycolate. (S)-Ureidoglycine + H2O <=> (S)-Ureidoglycolate + Ammonia (R05554, EC 3.5.3.26). Catalysed by (S)-ureidoglycine aminohydrolase: WT74_31845.
- (S)-Ureidoglycolate <=> Urea. (S)-Ureidoglycolate <=> Glyoxylate + Urea (R00776, EC 4.3.2.3). Catalysed by ureidoglycolate lyase: WT74_03185, WT74_10285; ureidoglycolate lyase: WT74_32265.
- Urea <=> Urea-1-carboxylate. ATP + Urea + HCO3- <=> ADP + Orthophosphate + Urea-1-carboxylate (R00774, EC 6.3.4.6). Catalysed by urea/guanidine carboxylase: WT74_18115.
- Urea-1-carboxylate <=> CO2. Urea-1-carboxylate + H2O <=> 2 CO2 + 2 Ammonia (R00005, EC 3.5.1.54). Catalysed by allophanate hydrolase: WT74_18120.
- Urea <=> HCO3-. Urea + 2 H2O <=> HCO3- + 2 Ammonia (R13420, EC 3.5.1.5). Catalysed by urease subunit alpha: ureC (WT74_04430); urease subunit beta: ureB (WT74_04435); urease subunit gamma: ureA (WT74_04440).
- HCO3- <=> CO2. HCO3- + H+ <=> CO2 + H2O (R10092, EC 4.2.1.1). Catalysed by carbonic anhydrase: WT74_11940, WT74_15485, WT74_20900, WT74_27845; carbonic anhydrase: WT74_10990.
- Tetrahydrobiopterin <=> 4a-Hydroxytetrahydrobiopterin. L-Phenylalanine + Tetrahydrobiopterin + Oxygen <=> L-Tyrosine + 4a-Hydroxytetrahydrobiopterin (R07211, EC 1.14.16.1). Catalysed by phenylalanine-4-hydroxylase: WT74_00540.
- 4a-Hydroxytetrahydrobiopterin <=> Dihydrobiopterin. 4a-Hydroxytetrahydrobiopterin <=> Dihydrobiopterin + H2O (R04734, EC 4.2.1.96). Catalysed by 4a-hydroxytetrahydrobiopterin dehydratase: WT74_00535.
- Tetrahydrobiopterin <=> 7,8-Dihydrobiopterin. Tetrahydrobiopterin + NADP+ <=> 7,8-Dihydrobiopterin + NADPH + H+ (R11765, EC 1.5.1.3). Catalysed by dihydrofolate reductase: WT74_05405.
- L-Ornithine <=> L-Proline. L-Ornithine <=> L-Proline + Ammonia (R00671, EC 4.3.1.12). Catalysed by ornithine cyclodeaminase: WT74_21255, WT74_22065.
- O-Acetyl-L-serine <=> S-Sulfo-L-cysteine. O-Acetyl-L-serine + Thiosulfate <=> S-Sulfo-L-cysteine + Acetate (R03132, EC 2.5.1.144). Catalysed by S-sulfo-L-cysteine synthase (O-acetyl-L-serine-dependent): WT74_05265.
- Naringenin <=> Naringenin 7-O-beta-D-glucoside. Naringenin 7-O-beta-D-glucoside + H2O <=> Naringenin + beta-D-Glucose (R13081, EC 3.2.1.21). Catalysed by beta-glucosidase: WT74_25395.
- Tyramine <=> 4-Hydroxyphenylacetaldehyde. Tyramine + H2O + Oxygen <=> 4-Hydroxyphenylacetaldehyde + Ammonia + Hydrogen peroxide (R02382, EC 1.4.3.4). Catalysed by monoamine oxidase: WT74_06290, WT74_06350.
- (S)-4-Hydroxymandelonitrile <=> Dhurrin. Dhurrin + H2O <=> (S)-4-Hydroxymandelonitrile + beta-D-Glucose (R10035, EC 3.2.1.21). Catalysed by beta-glucosidase: WT74_25395.
- Galactosylceramide <=> Sulfatide. Sulfatide + H2O <=> Galactosylceramide + Sulfate (R04856, EC 3.1.6.1). Catalysed by arylsulfatase: WT74_21870.
- Reduced FMN <=> FMN. Reduced FMN + NADP+ <=> FMN + NADPH + H+ (R05706, EC 1.5.1.38). Catalysed by FMN reductase: WT74_30935.
- Reduced FMN <=> Dimethylbenzimidazole. Reduced FMN + Oxygen <=> Dimethylbenzimidazole + D-Erythrose 4-phosphate + H2O (R09083, EC 1.13.11.79). Catalysed by 5,6-dimethylbenzimidazole synthase: WT74_04030.
- Reduced FMN <=> Prenylated FMNH2. Dimethylallyl phosphate + Reduced FMN <=> Prenylated FMNH2 + Orthophosphate (R11225, EC 2.5.1.129). Catalysed by flavin prenyltransferase: WT74_02420.
- 2-Hydroxyhepta-2,4-dienedioate <=> 2,4-Dihydroxyhept-2-enedioate. 2-Hydroxyhepta-2,4-dienedioate + H2O <=> 2,4-Dihydroxyhept-2-enedioate (R06897, EC 4.2.1.-). Catalysed by 2-oxo-hept-3-ene-1,7-dioate hydratase: WT74_25615.
- 2-Oxohept-3-enedioate <=> 2,4-Dihydroxyhept-2-enedioate. 2-Oxohept-3-enedioate + H2O <=> 2,4-Dihydroxyhept-2-enedioate (R04132, EC 4.2.1.-). Catalysed by 2-oxo-hept-3-ene-1,7-dioate hydratase: WT74_25615.

The pathway described above: Metabolic pathways - Burkholderia stagnalis
KEGG pathway bstg01100
